GCF_022693525.1 (pascalaldo/bigg_models_data): Citric Acid Cycle
Organism: an organism or community that the file does not name
7 reactions and 6 genes.
The model file names no subsystems; reactions are grouped by the subsystem or pathway that their identifiers have in BiGG, VMH, KEGG or MetaCyc, so a group may be only a fragment of its pathway.

- Fumarate + H2O <-> L-Malate in the cytosol. Fumarase (EC 4.2.1.2), encoded by CLOINNGCF_022693525_05435.
- L-Malate + NAD+ <-> H+ + NADH + Oxaloacetate in the cytosol. Malate dehydrogenase (EC 1.1.1.299, 1.1.1.37), encoded by CLOINNGCF_022693525_16705.
- Acetyl-CoA + H2O + Oxaloacetate -> Citrate + CoA + H+ in the cytosol. Citrate synthase (EC 2.3.3.1, 2.3.3.16, 2.3.3.3), encoded by CLOINNGCF_022693525_01215 or CLOINNGCF_022693525_03130.
- Citrate <-> Isocitrate in the cytosol. Aconitate hydratase (EC 4.2.1.3), encoded by CLOINNGCF_022693525_01220.
- Cis-Aconitate + H2O <-> Isocitrate in the cytosol. Aconitase (half-reaction B, Isocitrate hydro-lyase) (EC 4.2.1.3), encoded by CLOINNGCF_022693525_01220.
- Isocitrate + NADP+ <-> 2-Oxoglutarate + CO2 + NADPH in the cytosol. Isocitrate dehydrogenase (NADP) (EC 1.1.1.42), encoded by CLOINNGCF_022693525_01210.
- Citrate <-> Cis-Aconitate + H2O in the cytosol. Aconitase (half-reaction A, Citrate hydro-lyase) (EC 4.2.1.3), encoded by CLOINNGCF_022693525_01220.

Genes: CLOINNGCF_022693525_01220, CLOINNGCF_022693525_01215, CLOINNGCF_022693525_03130, CLOINNGCF_022693525_05435, CLOINNGCF_022693525_01210, CLOINNGCF_022693525_16705